A KEGG organism pathway
Organism: Juglans regia (English walnut) (Eukaryotes > Plants > Eudicots > Walnut family) (part 2 of 2)
Derived from the reference map by orthology, which does not show that the pathway is active here.

## Further reactions
L-Glutamyl-tRNA(Glu) <=> (S)-4-Amino-5-oxopentanoate. L-Glutamyl-tRNA(Glu) + NADPH + H+ <=> (S)-4-Amino-5-oxopentanoate + tRNA(Glu) + NADP+ (R04109, EC 1.2.1.70). Catalysed by glutamyl-tRNA reductase: 108991350, 109008711, 109011812.
(S)-4-Amino-5-oxopentanoate <=> 5-Aminolevulinate. 5-Aminolevulinate <=> (S)-4-Amino-5-oxopentanoate (R02272, EC 5.4.3.8). Catalysed by glutamate-1-semialdehyde 2,1-aminomutase: 108998090.
5-Aminolevulinate <=> Porphobilinogen. 2 5-Aminolevulinate <=> Porphobilinogen + 2 H2O (R00036, EC 4.2.1.24). Catalysed by porphobilinogen synthase: 109020143.
Porphobilinogen <=> Hydroxymethylbilane. 4 Porphobilinogen + H2O <=> Hydroxymethylbilane + 4 Ammonia (R00084, EC 2.5.1.61). Catalysed by hydroxymethylbilane synthase: 108981586.
Hydroxymethylbilane <=> Uroporphyrinogen III. Hydroxymethylbilane <=> Uroporphyrinogen III + H2O (R03165, EC 4.2.1.75). Catalysed by uroporphyrinogen-III synthase: 108992350, 109010313.
Uroporphyrinogen III <=> Precorrin 2. 2 S-Adenosyl-L-methionine + Uroporphyrinogen III <=> 2 S-Adenosyl-L-homocysteine + Precorrin 2 (R03194, EC 2.1.1.107). Catalysed by uroporphyrin-III C-methyltransferase: 109001507.
Isocitrate <=> Glyoxylate. Isocitrate <=> Succinate + Glyoxylate (R00479, EC 4.1.3.1). Catalysed by isocitrate/methylisocitrate lyase: 108985254.
Isocitrate <=> 2-Oxoglutarate. Isocitrate + NAD+ <=> 2-Oxoglutarate + CO2 + NADH + H+ (R00709, EC 1.1.1.41). Catalysed by isocitrate dehydrogenase (NAD+): 108982735, 108985178, 109013742.
3-Phospho-D-glycerate <=> 3-Phosphonooxypyruvate. 3-Phospho-D-glycerate + NAD+ <=> 3-Phosphonooxypyruvate + NADH + H+ (R01513, EC 1.1.1.95). Catalysed by D-3-phosphoglycerate dehydrogenase / 2-oxoglutarate reductase: 108983060, 108996167, 109013564.
D-Glyceraldehyde 3-phosphate <=> 3-Phospho-D-glycerate. D-Glyceraldehyde 3-phosphate + NADP+ + H2O <=> 3-Phospho-D-glycerate + NADPH + H+ (R01058, EC 1.2.1.9). Catalysed by glyceraldehyde-3-phosphate dehydrogenase (NADP+): 109000833, 109005232, 109012892.
D-Fructose 6-phosphate <=> D-Fructose 1,6-bisphosphate. Diphosphate + D-Fructose 6-phosphate <=> Orthophosphate + D-Fructose 1,6-bisphosphate (R00764, EC 2.7.1.90). Catalysed by diphosphate-dependent phosphofructokinase: 108997636, 109000525, 109002812, 109007722.
D-Ribose 5-phosphate <=> 5-Phospho-alpha-D-ribose 1-diphosphate. ATP + D-Ribose 5-phosphate <=> AMP + 5-Phospho-alpha-D-ribose 1-diphosphate (R01049, EC 2.7.6.1). Catalysed by ribose-phosphate pyrophosphokinase: 108989555, 109005754, 109006127, 109007413.
L-Pipecolate <=> (S)-2,3,4,5-Tetrahydropyridine-2-carboxylate. L-Pipecolate + Oxygen <=> (S)-2,3,4,5-Tetrahydropyridine-2-carboxylate + Hydrogen peroxide (R02204, EC 1.5.3.7). Catalysed by sarcosine oxidase / L-pipecolate oxidase: 108988729, 109009560.
L-2-Aminoadipate 6-semialdehyde <=> L-2-Aminoadipate. L-2-Aminoadipate 6-semialdehyde + NAD+ + H2O <=> L-2-Aminoadipate + NADH + H+ (R03102, EC 1.2.1.31). Catalysed by aldehyde dehydrogenase family 7 member A1: 109009030.
L-2-Aminoadipate 6-semialdehyde <=> L-2-Aminoadipate. L-2-Aminoadipate 6-semialdehyde + NADP+ + H2O <=> L-2-Aminoadipate + NADPH + H+ (R03103, EC 1.2.1.31). Catalysed by aldehyde dehydrogenase family 7 member A1: 109009030.
L-Serine <=> O-Acetyl-L-serine. L-Serine + Acetyl-CoA <=> O-Acetyl-L-serine + CoA (R00586, EC 2.3.1.30). Catalysed by serine O-acetyltransferase: 108985161, 109007939, 109009875, 109014129.
Hydrogen sulfide + O-Acetyl-L-serine <=> Acetate + L-Cysteine. O-Acetyl-L-serine + Hydrogen sulfide <=> L-Cysteine + Acetate (R00897, EC 2.5.1.47). Catalysed by cysteine synthase: 108979480, 108980581, 108980582, 108985236, 109005833, 109007288, 109008648, 109011833, 109019389; L-3-cyanoalanine synthase/ cysteine synthase: 109021531.
L-Serine <=> 5,10-Methylenetetrahydromethanopterin. L-Serine + 5,6,7,8-Tetrahydromethanopterin <=> 5,10-Methylenetetrahydromethanopterin + Glycine + H2O (R09099, EC 2.1.2.1). Catalysed by glycine hydroxymethyltransferase: 108981297, 108984655, 108992466, 109003384, 109003386, 109004915, 109007018, 109008438, 109011697, 109012448.
2-Phospho-D-glycerate <=> 3-Phospho-D-glycerate (R01518, EC 5.4.2.11, 5.4.2.12). Catalysed by 2,3-bisphosphoglycerate-dependent phosphoglycerate mutase: 108997197, 109012462; 2,3-bisphosphoglycerate-independent phosphoglycerate mutase: 108990002; 2,3-bisphosphoglycerate-dependent phosphoglycerate mutase: 109018973, 109019842.
alpha-D-Glucose 6-phosphate <=> beta-D-Fructose 6-phosphate (R02740, EC 5.3.1.9). Catalysed by glucose-6-phosphate isomerase: 108985058, 108995559.
Homogentisate <=> 4-Maleylacetoacetate. Homogentisate + Oxygen <=> 4-Maleylacetoacetate (R02519, EC 1.13.11.5). Catalysed by homogentisate 1,2-dioxygenase: 108992561, 109012686.
4-Maleylacetoacetate <=> 4-Fumarylacetoacetate (R03181, EC 5.2.1.2). Catalysed by maleylacetoacetate isomerase: 108982102, 108996938, 108996951.
3-Fumarylpyruvate <=> Fumarate + Pyruvate. 3-Fumarylpyruvate + H2O <=> Fumarate + Pyruvate (R01085, EC 3.7.1.5). Catalysed by acylpyruvate hydrolase: 108987296.
Formate <=> CO2. Formate + NAD+ <=> H+ + CO2 + NADH (R00519, EC 1.17.1.9). Catalysed by formate dehydrogenase: 108992808, 108997022.
S-(Hydroxymethyl)glutathione <=> S-Formylglutathione. S-(Hydroxymethyl)glutathione + NAD+ <=> S-Formylglutathione + NADH + H+ (R06983, EC 1.1.1.284). Catalysed by S-(hydroxymethyl)glutathione dehydrogenase / alcohol dehydrogenase: 108984517, 109003335, 109003336, 109003337, 109004282, 109004505, 109014919, 109020545, 109020766.
S-Formylglutathione <=> Formate. S-Formylglutathione + H2O <=> Formate + Glutathione (R00527, EC 3.1.2.12). Catalysed by S-formylglutathione hydrolase: 109005255.
D-Gluconic acid <=> 6-Phospho-D-gluconate. ATP + D-Gluconic acid <=> ADP + 6-Phospho-D-gluconate (R01737, EC 2.7.1.12). Catalysed by gluconokinase: 108997215.
L-Aspartate 4-semialdehyde <=> (2S,4S)-4-Hydroxy-2,3,4,5-tetrahydrodipicolinate. L-Aspartate 4-semialdehyde + Pyruvate <=> (2S,4S)-4-Hydroxy-2,3,4,5-tetrahydrodipicolinate + H2O (R10147, EC 4.3.3.7). Catalysed by 4-hydroxy-tetrahydrodipicolinate synthase: 108980477, 109010324.
Xanthine <=> Urate. Xanthine + NAD+ + H2O <=> Urate + NADH + H+ (R02103, EC 1.17.1.4). Catalysed by xanthine dehydrogenase/oxidase: 109003655.
Urate <=> 5-Hydroxyisourate. Urate + Oxygen + H2O <=> 5-Hydroxyisourate + Hydrogen peroxide (R02106, EC 1.7.3.3). Catalysed by urate oxidase: 109002171.
(S)-Allantoin <=> Allantoate. (S)-Allantoin + H2O <=> Allantoate (R02425, EC 3.5.2.5). Catalysed by allantoinase: 108990626.
Urea <=> HCO3- + Ammonia. Urea + 2 H2O <=> HCO3- + 2 Ammonia (R13420, EC 3.5.1.5). Catalysed by urease: 109014748, 109019707.
Ammonia <=> L-Glutamine. ATP + L-Glutamate + Ammonia <=> ADP + Orthophosphate + L-Glutamine (R00253, EC 6.3.1.2). Catalysed by glutamine synthetase: 108988099, 108988513, 108993245, 108995063, 109005909, 109021470.
(S)-Ureidoglycolate <=> Ammonia + CO2. (S)-Ureidoglycolate + H2O <=> Glyoxylate + 2 Ammonia + CO2 (R00469, EC 3.5.1.116). Catalysed by ureidoglycolate amidohydrolase: 108985520.
Allantoate <=> (S)-Ureidoglycine. Allantoate + H2O <=> (S)-Ureidoglycine + Ammonia + CO2 (R02423, EC 3.5.3.9). Catalysed by allantoate deiminase: 108982652, 109006362.
(S)-Ureidoglycine <=> (S)-Ureidoglycolate. (S)-Ureidoglycine + H2O <=> (S)-Ureidoglycolate + Ammonia (R05554, EC 3.5.3.26). Catalysed by (S)-ureidoglycine aminohydrolase: 109019866.
1,3,7-Trimethyluric acid <=> 3,6,8-Trimethylallantoin. 1,3,7-Trimethyluric acid + Oxygen + 2 H2O <=> 3,6,8-Trimethylallantoin + CO2 + Hydrogen peroxide (R07981, EC 1.7.3.3). Catalysed by urate oxidase: 109002171.
Acrylic acid <=> Acrylamide. Acrylic acid + Ammonia <=> Acrylamide + H2O (R05551, EC 3.5.1.4). Catalysed by amidase: 108983825, 108993413, 108993435, 108993436, 109006577.
Sulfate <=> Adenylyl sulfate. ADP + Sulfate <=> Orthophosphate + Adenylyl sulfate (R00530, EC 2.7.7.5). Catalysed by sulfate adenylyltransferase (ADP) / adenylylsulfatase: 108985353.
3'-Phosphoadenylyl sulfate <=> Adenylyl sulfate. 3'-Phosphoadenylyl sulfate + H2O <=> Adenylyl sulfate + Orthophosphate (R00508, EC 3.1.3.7). Catalysed by 3'(2'), 5'-bisphosphate nucleotidase: 108987278, 108992531, 109013757, 109020945; 3'(2'), 5'-bisphosphate nucleotidase / inositol polyphosphate 1-phosphatase: 108996258.
Sulfite <=> Sulfate. Sulfite + Oxygen + H2O <=> Sulfate + Hydrogen peroxide (R00533, EC 1.8.3.1). Catalysed by sulfite oxidase: 109021880.
Sulfite <=> Adenylyl sulfate. AMP + Sulfite + Glutathione disulfide <=> Adenylyl sulfate + 2 Glutathione (R05717, EC 1.8.4.9). Catalysed by adenylyl-sulfate reductase (glutathione): 108985688, 109006940, 109020834.
S-Sulfanylglutathione <=> Sulfite. S-Sulfanylglutathione + Oxygen + H2O <=> Glutathione + Sulfite (R08678, EC 1.13.11.18). Catalysed by sulfur dioxygenase: 109019225.
Methanethiol <=> Hydrogen sulfide. Methanethiol + Oxygen + H2O <=> Hydrogen sulfide + Formaldehyde + Hydrogen peroxide (R01851, EC 1.8.3.4). Catalysed by methanethiol oxidase: 109008429, 109011702.
Thiosulfate <=> Sulfite. Thiosulfate + Cyanide ion <=> Sulfite + Thiocyanate (R01931, EC 2.8.1.1). Catalysed by thiosulfate/3-mercaptopyruvate sulfurtransferase: 109000385.
D-Glucose 1-phosphate <=> UDP-glucose. UTP + D-Glucose 1-phosphate <=> Diphosphate + UDP-glucose (R00289, EC 2.7.7.64, 2.7.7.9). Catalysed by UTP--glucose-1-phosphate uridylyltransferase: 108984075, 108988189; UDP-sugar pyrophosphorylase: 109004826, 109012130.
UDP-glucose <=> UDP-glucuronate. UDP-glucose + H2O + 2 NAD+ <=> UDP-glucuronate + 2 NADH + 2 H+ (R00286, EC 1.1.1.22). Catalysed by UDPglucose 6-dehydrogenase: 108988033, 108988034, 108989380, 108990952, 108999461.
O-Phospho-L-serine <=> L-Serine. O-Phospho-L-serine + H2O <=> L-Serine + Orthophosphate (R00582, EC 3.1.3.3). Catalysed by phosphoserine phosphatase: 108994213.
Ethanol <=> Acetaldehyde. Ethanol + NADP+ <=> Acetaldehyde + NADPH + H+ (R00746, EC 1.1.1.2). Catalysed by alcohol dehydrogenase (NADP+): 108981008, 108988719, 108990703, 109004858, 109004861, 109006286, 109010013, 109010014, 109010015, 109010016, 109010027.
Ethanol <=> Acetaldehyde. Ethanol + NAD+ <=> Acetaldehyde + NADH + H+ (R00754, EC 1.1.1.1). Catalysed by alcohol dehydrogenase: 108995858, 109021046; S-(hydroxymethyl)glutathione dehydrogenase / alcohol dehydrogenase: 108984517, 109003335, 109003336, 109003337, 109004282, 109004505, 109014919, 109020545, 109020766; alcohol dehydrogenase class-P: 109005402, 109005403, 109005404.
D-Fructose 1-phosphate <=> Glycerone phosphate. D-Fructose 1-phosphate <=> Glycerone phosphate + D-Glyceraldehyde (R02568, EC 4.1.2.13). Catalysed by fructose-bisphosphate aldolase, class I: 108985009, 108994846, 109005150, 109006536, 109007785.
alpha-D-Glucose <=> beta-D-Glucose (R01602, EC 5.1.3.3). Catalysed by aldose 1-epimerase: 108980349, 108985824, 108995425.
beta-D-Glucose <=> beta-D-Glucose 6-phosphate. ATP + beta-D-Glucose <=> ADP + beta-D-Glucose 6-phosphate (R01600, EC 2.7.1.1). Catalysed by hexokinase: 108987230, 108994655, 109000874, 109018000, 109021721.
alpha-D-Glucose <=> alpha-D-Glucose 6-phosphate. ATP + alpha-D-Glucose <=> ADP + alpha-D-Glucose 6-phosphate (R01786, EC 2.7.1.1). Catalysed by hexokinase: 108987230, 108994655, 109000874, 109018000, 109021721.
D-Glucose 1-phosphate <=> alpha-D-Glucose 6-phosphate (R00959, EC 5.4.2.2). Catalysed by phosphoglucomutase: 108995508, 108998598, 109003961.
Benzoyl phosphate <=> Benzoate. Benzoyl phosphate + H2O <=> Benzoate + Orthophosphate (R01421, EC 3.6.1.7). Catalysed by acylphosphatase: 108985979, 108990917.
D-Glucuronate <=> D-Glucuronate 1-phosphate. ATP + D-Glucuronate <=> ADP + D-Glucuronate 1-phosphate (R01476, EC 2.7.1.43). Catalysed by glucuronokinase: 108982498, 109010180.
D-Glucuronate 1-phosphate <=> UDP-glucuronate. UTP + D-Glucuronate 1-phosphate <=> Diphosphate + UDP-glucuronate (R01381, EC 2.7.7.64). Catalysed by UDP-sugar pyrophosphorylase: 109004826, 109012130.
Pyridoxine <=> Pyridoxal. Pyridoxine + NADP+ <=> Pyridoxal + NADPH + H+ (R01708, EC 1.1.1.65). Catalysed by pyridoxine 4-dehydrogenase: 108989598.
Pyridoxamine <=> Pyridoxal. Pyridoxamine + H2O + Oxygen <=> Pyridoxal + Ammonia + Hydrogen peroxide (R01710, EC 1.4.3.5). Catalysed by pyridoxamine 5'-phosphate oxidase: 108989284; pyridoxal 5'-phosphate synthase / NAD(P)H-hydrate epimerase: 108982027.
Pyridoxine <=> Pyridoxal. Pyridoxine + Oxygen <=> Pyridoxal + Hydrogen peroxide (R01711, EC 1.4.3.5). Catalysed by pyridoxamine 5'-phosphate oxidase: 108989284; pyridoxal 5'-phosphate synthase / NAD(P)H-hydrate epimerase: 108982027.
L-Homoserine <=> O-Phospho-L-homoserine. ATP + L-Homoserine <=> ADP + O-Phospho-L-homoserine (R01771, EC 2.7.1.39). Catalysed by homoserine kinase: 108997474, 109006661.
O-Phospho-L-homoserine <=> L-Threonine. O-Phospho-L-homoserine + H2O <=> L-Threonine + Orthophosphate (R01466, EC 4.2.3.1). Catalysed by threonine synthase: 109002004, 109017362.
L-Threonine <=> Glycine. L-Threonine <=> Glycine + Acetaldehyde (R00751, EC 4.1.2.48). Catalysed by threonine aldolase: 109004212, 109018377, 118343817, 118343818, 118346050.
L-Homoserine <=> L-Aspartate 4-semialdehyde. L-Homoserine + NAD+ <=> L-Aspartate 4-semialdehyde + NADH + H+ (R01773, EC 1.1.1.3). Catalysed by bifunctional aspartokinase / homoserine dehydrogenase 1: 108998779, 109001407.
L-Homoserine <=> L-Aspartate 4-semialdehyde. L-Homoserine + NADP+ <=> L-Aspartate 4-semialdehyde + NADPH + H+ (R01775, EC 1.1.1.3). Catalysed by bifunctional aspartokinase / homoserine dehydrogenase 1: 108998779, 109001407.
Pectin <=> Pectate. Pectin + n H2O <=> n Methanol + Pectate (R02362, EC 3.1.1.11). Catalysed by pectinesterase: 108981308, 108981763, 108983471, 108984374, 108985651, 108986663, 108987640, 108987850, 108989002, 108989014, 108989761, 108990800, 108991668, 108993586, 108994109, 108994228, 108994252, 108994369, 108994719, 108995717, 108998818, 108999045, 108999047, 108999064, 108999116, 108999678, 109000227, 109006347, 109012793, 109013060, 109013804, 109014084, 109014086, 109014150, 109015243, 109015670, 109015976, 109018691, 109019854, 109022012, 109022340, 109022344, 118349547, 118349555, 118349617, 118349618, 118349673, 118349839.
Pectate <=> Digalacturonate. Pectate + H2O <=> Digalacturonate + Pectate (R02360, EC 3.2.1.15). Catalysed by polygalacturonase: 108981302, 108985194, 108985195, 108992799, 108997191, 109001549, 109005045, 109011923, 109018269, 109018843, 109020835.
Digalacturonate <=> D-Galacturonate. Digalacturonate + H2O <=> 2 D-Galacturonate (R07413, EC 3.2.1.67). Catalysed by galacturan 1,4-alpha-galacturonidase: 108979085, 108982576, 108983268, 108983972, 108989004, 108993483, 108994117, 108994310, 108994312, 108994760, 108997322, 109008347, 109012589, 109012590, 109012634, 109012637, 109012747, 109014665, 109018756, 118349723.
Pectate <=> 4-(4-Deoxy-alpha-D-gluc-4-enuronosyl)-D-galacturonate. Pectate <=> 4-(4-Deoxy-alpha-D-gluc-4-enuronosyl)-D-galacturonate + Pectate (R02361, EC 4.2.2.2). Catalysed by pectate lyase: 108979226, 108980906, 108980916, 108984033, 108985018, 108986560, 108987046, 108987200, 108989816, 108990729, 108990813, 108991494, 108992810, 108994020, 108995893, 108999098, 109003018, 109005675, 109006051, 109009664, 109012433, 109014461, 109019336.
(S)-Lactate <=> Pyruvate. (S)-Lactate + NAD+ <=> Pyruvate + NADH + H+ (R00703, EC 1.1.1.27). Catalysed by L-lactate dehydrogenase: 109011563, 109013131.
6-Hydroxyhexanoic acid <=> Adipate semialdehyde. 6-Hydroxyhexanoic acid + NADP+ <=> Adipate semialdehyde + NADPH + H+ (R05231, EC 1.1.1.2). Catalysed by alcohol dehydrogenase (NADP+): 108981008, 108988719, 108990703, 109004858, 109004861, 109006286, 109010013, 109010014, 109010015, 109010016, 109010027.
LL-2,6-Diaminoheptanedioate <=> meso-2,6-Diaminoheptanedioate (R02735, EC 5.1.1.7). Catalysed by diaminopimelate epimerase: 109009639.
meso-2,6-Diaminoheptanedioate <=> L-Lysine. meso-2,6-Diaminoheptanedioate <=> L-Lysine + CO2 (R00451, EC 4.1.1.20). Catalysed by diaminopimelate decarboxylase: 108983429.
3-Hydroxy-3-(4-methylpent-3-en-1-yl)glutaryl-CoA <=> 7-Methyl-3-oxo-6-octenoyl-CoA. 3-Hydroxy-3-(4-methylpent-3-en-1-yl)glutaryl-CoA <=> 7-Methyl-3-oxo-6-octenoyl-CoA + Acetate (R08090, EC 4.1.3.4). Catalysed by hydroxymethylglutaryl-CoA lyase: 108979661, 108983416, 109000598, 109002037.
(2E)-5-Methylhexa-2,4-dienoyl-CoA <=> 3-Hydroxy-5-methylhex-4-enoyl-CoA. (2E)-5-Methylhexa-2,4-dienoyl-CoA + H2O <=> 3-Hydroxy-5-methylhex-4-enoyl-CoA (R08093, EC 4.2.1.17). Catalysed by enoyl-CoA hydratase: 109021206.
O-Phospho-L-serine <=> 3-Phosphonooxypyruvate. O-Phospho-L-serine + 2-Oxoglutarate <=> 3-Phosphonooxypyruvate + L-Glutamate (R04173, EC 2.6.1.52). Catalysed by phosphoserine aminotransferase: 109014128, 109017509.
2,3,4,5-Tetrahydrodipicolinate <=> (2S,4S)-4-Hydroxy-2,3,4,5-tetrahydrodipicolinate. 2,3,4,5-Tetrahydrodipicolinate + NAD+ + H2O <=> (2S,4S)-4-Hydroxy-2,3,4,5-tetrahydrodipicolinate + NADH + H+ (R04198, EC 1.17.1.8). Catalysed by 4-hydroxy-tetrahydrodipicolinate reductase: 109009299.
2,3,4,5-Tetrahydrodipicolinate <=> (2S,4S)-4-Hydroxy-2,3,4,5-tetrahydrodipicolinate. 2,3,4,5-Tetrahydrodipicolinate + NADP+ + H2O <=> (2S,4S)-4-Hydroxy-2,3,4,5-tetrahydrodipicolinate + NADPH + H+ (R04199, EC 1.17.1.8). Catalysed by 4-hydroxy-tetrahydrodipicolinate reductase: 109009299.
Chloroacetaldehyde <=> Chloroacetic acid. Chloroacetaldehyde + NAD+ + H2O <=> Chloroacetic acid + NADH + H+ (R05286, EC 1.2.1.3). Catalysed by aldehyde dehydrogenase (NAD+): 108983383, 108983652, 108985392, 108985444, 108994687, 108996365, 108998675, 108999220, 109018422, 118344148.
trans-3-Chloro-2-propene-1-ol <=> trans-3-Chloroallyl aldehyde. trans-3-Chloro-2-propene-1-ol + NAD+ <=> trans-3-Chloroallyl aldehyde + NADH + H+ (R05233, EC 1.1.1.1). Catalysed by alcohol dehydrogenase: 108995858, 109021046; S-(hydroxymethyl)glutathione dehydrogenase / alcohol dehydrogenase: 108984517, 109003335, 109003336, 109003337, 109004282, 109004505, 109014919, 109020545, 109020766.
trans-3-Chloroallyl aldehyde <=> trans-3-Chloroacrylic acid. trans-3-Chloroallyl aldehyde + H2O <=> trans-3-Chloroacrylic acid + 2 H+ (R05237, EC 1.2.1.3). Catalysed by aldehyde dehydrogenase (NAD+): 108983383, 108983652, 108985392, 108985444, 108994687, 108996365, 108998675, 108999220, 109018422, 118344148.
cis-3-Chloro-2-propene-1-ol <=> cis-3-Chloroallyl aldehyde. cis-3-Chloro-2-propene-1-ol + NAD+ <=> cis-3-Chloroallyl aldehyde + NADH + H+ (R05234, EC 1.1.1.1). Catalysed by alcohol dehydrogenase: 108995858, 109021046; S-(hydroxymethyl)glutathione dehydrogenase / alcohol dehydrogenase: 108984517, 109003335, 109003336, 109003337, 109004282, 109004505, 109014919, 109020545, 109020766.
cis-3-Chloroallyl aldehyde <=> cis-3-Chloroacrylic acid. cis-3-Chloroallyl aldehyde + H2O <=> cis-3-Chloroacrylic acid + 2 H+ (R05238, EC 1.2.1.3). Catalysed by aldehyde dehydrogenase (NAD+): 108983383, 108983652, 108985392, 108985444, 108994687, 108996365, 108998675, 108999220, 109018422, 118344148.
1-Hydroxymethylnaphthalene <=> 1-Naphthaldehyde. 1-Hydroxymethylnaphthalene + NAD+ <=> 1-Naphthaldehyde + NADH + H+ (R06917, EC 1.1.1.1). Catalysed by alcohol dehydrogenase: 108995858, 109021046; S-(hydroxymethyl)glutathione dehydrogenase / alcohol dehydrogenase: 108984517, 109003335, 109003336, 109003337, 109004282, 109004505, 109014919, 109020545, 109020766.
(2-Naphthyl)methanol <=> 2-Naphthaldehyde. (2-Naphthyl)methanol + NAD+ <=> 2-Naphthaldehyde + NADH + H+ (R06927, EC 1.1.1.1). Catalysed by alcohol dehydrogenase: 108995858, 109021046; S-(hydroxymethyl)glutathione dehydrogenase / alcohol dehydrogenase: 108984517, 109003335, 109003336, 109003337, 109004282, 109004505, 109014919, 109020545, 109020766.
2-Phenylacetamide <=> Phenylacetic acid. 2-Phenylacetamide + H2O <=> Phenylacetic acid + Ammonia (R02540, EC 3.5.1.4). Catalysed by amidase: 108983825, 108993413, 108993435, 108993436, 109006577.
Benzamide <=> Benzoate. Benzamide + H2O <=> Benzoate + Ammonia (R05590, EC 3.5.1.4). Catalysed by amidase: 108983825, 108993413, 108993435, 108993436, 109006577.
(R)-Lactate <=> Methylglyoxal. (R)-Lactate <=> Methylglyoxal + H2O (R09796, EC 4.2.1.130). Catalysed by D-lactate dehydratase: 108988092, 108988093.

## Other genes on the map
109001328: probable isoprenylcysteine alpha-carbonyl methylesterase ICMEL2 [K15889; EC 3.1.1.-]
109004331: probable isoprenylcysteine alpha-carbonyl methylesterase ICMEL2 [K15889; EC 3.1.1.-]
109015070: probable isoprenylcysteine alpha-carbonyl methylesterase ICMEL1 [K15889; EC 3.1.1.-]
109015340: probable isoprenylcysteine alpha-carbonyl methylesterase ICMEL1 [K15889; EC 3.1.1.-]
109021183: probable isoprenylcysteine alpha-carbonyl methylesterase ICMEL1 [K15889; EC 3.1.1.-]

This pathway is Microbial metabolism in diverse environments - Juglans regia (English walnut).
KEGG pathway jre01120

## Modules complete in this genome
Pentose phosphate pathway (Pentose phosphate cycle) (M00004)
Pentose phosphate pathway, oxidative phase, glucose-6P => ribulose-5P (M00006)
Pentose phosphate pathway, non-oxidative phase, fructose-6P => ribose-5P (M00007)
C4-dicarboxylic acid cycle, phosphoenolpyruvate carboxykinase type (M00170)
C4-dicarboxylic acid cycle, NAD - malic enzyme type (M00171)
C4-dicarboxylic acid cycle, NADP - malic enzyme type (M00172)
Assimilatory nitrate reduction, nitrate => ammonia (M00531)
CAM (Crassulacean acid metabolism), dark (M00168)
Reductive pentose phosphate cycle (Calvin cycle) (M00165)
CAM (Crassulacean acid metabolism), light (M00169)
